One subsystem of Genome-scale model of Yarrowia lipolytica (Halion1/dFBA-Y.lipo), a genome-scale metabolic model of Yarrowia lipolytica CLIB122: 45 reactions and 4 genes.

reaction | equation | compartment | EC | gene rule | PMID
octadecanoate (n-C18:0) transport | stearate_C18H36O2 [cytoplasm] <=> stearate_C18H36O2 [peroxisome] | several | - | - | -
4-hydroxy-2-oxoglutarate transport | 4-hydroxy-2-oxoglutarate_C5H4O6 [cytoplasm] <=> 4-hydroxy-2-oxoglutarate_C5H4O6 [peroxisome] | several | - | - | -
acetylcarnitine transport | O-acetylcarnitine_C9H17NO4 [peroxisome] => O-acetylcarnitine_C9H17NO4 [cytoplasm] | several | - | - | -
AKG transporter, peroxisome | 2-oxoglutarate_C5H6O5 [cytoplasm] <=> 2-oxoglutarate_C5H6O5 [peroxisome] | several | - | - | -
aspartate-glutamate transporter | L-aspartate_C4H7NO4 [cytoplasm] + L-glutamate_C5H9NO4 [peroxisome] <=> L-glutamate_C5H9NO4 [cytoplasm] + L-aspartate_C4H7NO4 [peroxisome] | several | - | - | -
carnitine transport | (R)-carnitine_C7H15NO3 [cytoplasm] => (R)-carnitine_C7H15NO3 [peroxisome] | several | - | - | -
carnitine-acetylcarnitine carrier | (R)-carnitine_C7H15NO3 [cytoplasm] + O-acetylcarnitine_C9H17NO4 [peroxisome] => O-acetylcarnitine_C9H17NO4 [cytoplasm] + (R)-carnitine_C7H15NO3 [peroxisome] | several | - | - | -
CO2 transport | carbon dioxide_CO2 [cytoplasm] <=> carbon dioxide_CO2 [peroxisome] | several | - | - | -
coenzyme A transport | coenzyme A_C21H36N7O16P3S [peroxisome] <=> coenzyme A_C21H36N7O16P3S [cytoplasm] | several | - | - | -
diphosphate transport | diphosphate_H4O7P2 [cytoplasm] <=> diphosphate_H4O7P2 [peroxisome] | several | - | - | -
decanoate (n-C10:0) transport, cytoplasm-peroxisome | decanoate_C10H20O2 [cytoplasm] <=> decanoate_C10H20O2 [peroxisome] | several | - | YALI0C04092g | -
laurate (n-C12:0) transport, cytoplasm-peroxisome | laurate_C12H24O2 [cytoplasm] <=> laurate_C12H24O2 [peroxisome] | several | - | YALI0C04092g | -
myristate (n-C14:0) transport, cytoplasm-peroxisome | myristate_C14H28O2 [cytoplasm] <=> myristate_C14H28O2 [peroxisome] | several | - | YALI0C04092g | -
palmitate (n-C16:0) transport, cytoplasm-peroxisome | palmitate_C16H32O2 [cytoplasm] <=> palmitate_C16H32O2 [peroxisome] | several | - | YALI0C04092g | -
palmitoleate (n-C16:1) transport, cytoplasm-peroxisome | palmitoleate_C16H30O2 [cytoplasm] <=> palmitoleate_C16H30O2 [peroxisome] | several | - | YALI0C04092g | -
octanoate (n-C8:0) transport, cytoplasm-peroxisome | octanoate_C8H16O2 [cytoplasm] <=> octanoate_C8H16O2 [peroxisome] | several | - | YALI0C04092g | -
glyoxylate transport | glyoxylate_C2H2O3 [cytoplasm] <=> glyoxylate_C2H2O3 [peroxisome] | several | - | - | -
L-erythro-4-hydroxyglutamate transport | erythro-4-hydroxy-L-glutamic acid_C5H9NO5 [cytoplasm] <=> erythro-4-hydroxy-L-glutamic acid_C5H9NO5 [peroxisome] | several | - | - | -
NMN transport | NMN_C11H15N2O8P [cytoplasm] <=> NMN_C11H15N2O8P [peroxisome] | several | - | - | -
O2 transport | oxygen_O2 [cytoplasm] <=> oxygen_O2 [peroxisome] | several | - | - | -
oxidized thioredoxin transport | TRX1-disulphide [cytoplasm] <=> TRX1-disulphide [peroxisome] | several | - | - | -
reduced thioredoxin transport | TRX1_C6H9NO2S2R2 [cytoplasm] <=> TRX1_C6H9NO2S2R2 [peroxisome] | several | - | - | -
tyrosine transport | L-tyrosine_C9H11NO3 [cytoplasm] <=> L-tyrosine_C9H11NO3 [peroxisome] | several | - | - | -
water diffusion | H2O_H2O [cytoplasm] <=> H2O_H2O [peroxisome] | several | - | - | -
fatty acyl-CoA transport via ABC system (C12:0) | H2O_H2O [cytoplasm] + ATP_C10H16N5O13P3 [cytoplasm] + lauroyl-CoA_C33H58N7O17P3S [cytoplasm] => H+_p+1 [cytoplasm] + phosphate_H3O4P [cytoplasm] + ADP_C10H15N5O10P2 [cytoplasm] + lauroyl-CoA_C33H58N7O17P3S [peroxisome] | several | - | YALI0D04246g and YALI0A06655g | -
H+ diffusion | H+_p+1 [cytoplasm] <=> H+_p+1 [peroxisome] | several | - | - | -
ADP/ATP transporter | H+_p+1 [peroxisome] + ATP_C10H16N5O13P3 [cytoplasm] + ADP_C10H15N5O10P2 [peroxisome] => H+_p+1 [cytoplasm] + ADP_C10H15N5O10P2 [cytoplasm] + ATP_C10H16N5O13P3 [peroxisome] | several | - | YALI0E03058g | -
AMP/ATP transporter | H+_p+1 [peroxisome] + ATP_C10H16N5O13P3 [cytoplasm] + AMP_C10H14N5O7P [peroxisome] => H+_p+1 [cytoplasm] + AMP_C10H14N5O7P [cytoplasm] + ATP_C10H16N5O13P3 [peroxisome] | several | - | YALI0E03058g | -
fatty acyl-CoA transport via ABC system (C14:0) | H2O_H2O [cytoplasm] + ATP_C10H16N5O13P3 [cytoplasm] + myristoyl-CoA_C35H62N7O17P3S [cytoplasm] => H+_p+1 [cytoplasm] + phosphate_H3O4P [cytoplasm] + ADP_C10H15N5O10P2 [cytoplasm] + myristoyl-CoA_C35H62N7O17P3S [peroxisome] | several | - | YALI0D04246g and YALI0A06655g | -
fatty acyl-CoA transport via ABC system (C16:0) | H2O_H2O [cytoplasm] + ATP_C10H16N5O13P3 [cytoplasm] + palmitoyl-CoA_C37H66N7O17P3S [cytoplasm] => H+_p+1 [cytoplasm] + phosphate_H3O4P [cytoplasm] + ADP_C10H15N5O10P2 [cytoplasm] + palmitoyl-CoA_C37H66N7O17P3S [peroxisome] | several | - | YALI0D04246g and YALI0A06655g | -
fatty acyl-CoA transport via ABC system (C16:1) | H2O_H2O [cytoplasm] + ATP_C10H16N5O13P3 [cytoplasm] + palmitoleoyl-CoA_C37H64N7O17P3S [cytoplasm] => H+_p+1 [cytoplasm] + phosphate_H3O4P [cytoplasm] + ADP_C10H15N5O10P2 [cytoplasm] + palmitoleoyl-CoA_C37H64N7O17P3S [peroxisome] | several | - | YALI0D04246g and YALI0A06655g | -
fatty acyl-CoA transport via ABC system (C18:0) | H2O_H2O [cytoplasm] + ATP_C10H16N5O13P3 [cytoplasm] + stearoyl-CoA_C39H70N7O17P3S [cytoplasm] => H+_p+1 [cytoplasm] + phosphate_H3O4P [cytoplasm] + ADP_C10H15N5O10P2 [cytoplasm] + stearoyl-CoA_C39H70N7O17P3S [peroxisome] | several | - | YALI0D04246g and YALI0A06655g | -
fatty acyl-CoA transport via ABC system (C18:1) | H2O_H2O [cytoplasm] + ATP_C10H16N5O13P3 [cytoplasm] + oleoyl-CoA_C39H68N7O17P3S [cytoplasm] => H+_p+1 [cytoplasm] + phosphate_H3O4P [cytoplasm] + ADP_C10H15N5O10P2 [cytoplasm] + oleoyl-CoA_C39H68N7O17P3S [peroxisome] | several | - | YALI0D04246g and YALI0A06655g | -
fatty acyl-CoA transport via ABC system (C20:0) | H2O_H2O [cytoplasm] + ATP_C10H16N5O13P3 [cytoplasm] + icosanoyl-CoA [cytoplasm] => H+_p+1 [cytoplasm] + phosphate_H3O4P [cytoplasm] + ADP_C10H15N5O10P2 [cytoplasm] + icosanoyl-CoA [peroxisome] | several | - | YALI0D04246g and YALI0A06655g | -
fatty acyl-CoA transport via ABC system (C22:0) | H2O_H2O [cytoplasm] + ATP_C10H16N5O13P3 [cytoplasm] + docosanoyl-CoA_C43H78N7O17P3S [cytoplasm] => H+_p+1 [cytoplasm] + phosphate_H3O4P [cytoplasm] + ADP_C10H15N5O10P2 [cytoplasm] + docosanoyl-CoA_C43H78N7O17P3S [peroxisome] | several | - | YALI0D04246g and YALI0A06655g | -
fatty acyl-CoA transport via ABC system (C24:0) | H2O_H2O [cytoplasm] + ATP_C10H16N5O13P3 [cytoplasm] + tetracosanoyl-CoA_C45H82N7O17P3S [cytoplasm] => H+_p+1 [cytoplasm] + phosphate_H3O4P [cytoplasm] + ADP_C10H15N5O10P2 [cytoplasm] + tetracosanoyl-CoA_C45H82N7O17P3S [peroxisome] | several | - | YALI0D04246g and YALI0A06655g | -
fatty acyl-CoA transport via ABC system (C26:0) | H2O_H2O [cytoplasm] + ATP_C10H16N5O13P3 [cytoplasm] + hexacosanoyl-CoA_C47H86N7O17P3S [cytoplasm] => H+_p+1 [cytoplasm] + phosphate_H3O4P [cytoplasm] + ADP_C10H15N5O10P2 [cytoplasm] + hexacosanoyl-CoA_C47H86N7O17P3S [peroxisome] | several | - | YALI0D04246g and YALI0A06655g | -
butyrate (n-C4:0) transport, cytoplasm-peroxisome | butyrate [cytoplasm] <=> butyrate [peroxisome] | several | - | YALI0C04092g | -
hexanoate (n-C6:0) transport, cytoplasm-peroxisome | hexanoate [cytoplasm] <=> hexanoate [peroxisome] | several | - | YALI0C04092g | -
octadecenoate (n-C18:1) transport, cytoplasm-peroxisome | oleate_C18H34O2 [cytoplasm] <=> oleate_C18H34O2 [peroxisome] | several | - | YALI0C04092g | -
fatty acyl-CoA transport via ABC system (C18:2) | H2O_H2O [cytoplasm] + ATP_C10H16N5O13P3 [cytoplasm] + linoleoyl-CoA_C39H66N7O17P3S [cytoplasm] => H+_p+1 [cytoplasm] + phosphate_H3O4P [cytoplasm] + ADP_C10H15N5O10P2 [cytoplasm] + linoleoyl-CoA_C39H66N7O17P3S [peroxisome] | several | - | YALI0D04246g and YALI0A06655g | -
octadecenoate (n-C18:1) transport, cytoplasm-peroxisome | linoleate_C18H32O2 [cytoplasm] <=> linoleate_C18H32O2 [peroxisome] | several | - | YALI0C04092g | -
citrate/isocitrate antiport | citrate_C6H8O7 [cytoplasm] + isocitrate_C6H8O7 [peroxisome] <=> citrate_C6H8O7 [peroxisome] + isocitrate_C6H8O7 [cytoplasm] | several | - | - | -
citrate/malate antiport | citrate_C6H8O7 [peroxisome] + (S)-malate_C4H6O5 [cytoplasm] <=> citrate_C6H8O7 [cytoplasm] + (S)-malate_C4H6O5 [peroxisome] | several | - | - | -
malate/oxaloacetate shuttle | oxaloacetate_C4H4O5 [cytoplasm] + (S)-malate_C4H6O5 [peroxisome] <=> oxaloacetate_C4H4O5 [peroxisome] + (S)-malate_C4H6O5 [cytoplasm] | several | - | - | -

Subsystem: Transport, peroxisome